One subsystem of iECs_1301 (pascalaldo/bigg_models_data), a genome-scale metabolic model of an organism or community that the file does not name: 41 reactions and 40 genes.

reaction | equation | compartment | EC | gene rule | PMID
acetylornithine deacetylase | H2O + N2-Acetyl-L-ornithine → Acetate + Ornithine | cytosol | 3.5.1.14, 3.5.1.16 | ECs4886 | -
ornithine carbamoyltransferase | Carbamoyl phosphate + Ornithine ⇌ Phosphate + H+ + L-Citrulline | cytosol | 2.1.3.3 | ECs5231 | -
argininosuccinate synthase | L-Citrulline + L-Aspartate + ATP → N(omega)-(L-Arginino)succinate + H+ + AMP + Diphosphate | cytosol | 6.3.4.5 | ECs4052 | -
argininosuccinate lyase | N(omega)-(L-Arginino)succinate ⇌ L-Arginine + Fumarate | cytosol | 4.3.2.1 | ECs4889 | -
arginine decarboxylase | L-Arginine + H+ → Agmatine + CO2 | cytosol | 4.1.1.19 | ECs5099 | -
agmatinase | Agmatine + H2O → Putrescine + Urea | cytosol | 3.5.3.11 | ECs3812 | -
Putrescine Transaminase | Putrescine + 2-Oxoglutarate → L-Glutamate + 4-Aminobutanal | cytosol | 2.6.1.29, 2.6.1.82 | ECs3955 | -
Aminobutyraldehyde dehydrogenase | 4-Aminobutanal + NAD+ + H2O → NADH + 4-Aminobutanoate + 2 H+ | cytosol | 1.2.1.-, 1.2.1.19, 1.2.1.3 | ECs2048 | -
4-aminobutyrate transaminase | 4-Aminobutanoate + 2-Oxoglutarate → L-Glutamate + Succinic semialdehyde | cytosol | 2.6.1.19 | ECs3523 or ECs1879 | -
N-acetylglutamate synthase | L-Glutamate + Acetyl-CoA → CoA + H+ + N-Acetyl-L-glutamate | cytosol | 2.3.1.1 | ECs3675 | -
acetylglutamate kinase | ATP + N-Acetyl-L-glutamate → ADP + N-Acetyl-L-glutamyl 5-phosphate | cytosol | 2.7.2.8 | ECs4888 | -
N-acetyl-g-glutamyl-phosphate reductase | Phosphate + N-Acetyl-L-glutamate 5-semialdehyde + NADP+ ⇌ H+ + N-Acetyl-L-glutamyl 5-phosphate + NADPH | cytosol | 1.2.1.38 | ECs4887 | -
acetylornithine transaminase | N2-Acetyl-L-ornithine + 2-Oxoglutarate ⇌ L-Glutamate + N-Acetyl-L-glutamate 5-semialdehyde | cytosol | 2.6.1.11 | ECs2454 or ECs4210 | -
N-acetylornithine deacetylase | N-Acetyl-L-glutamate 5-semialdehyde + H2O → Acetate + L-Glutamate 5-semialdehyde | cytosol | - | ECs4886 | -
L-glutamate 5-semialdehyde dehydratase (spontaneous) | L-Glutamate 5-semialdehyde → H2O + H+ + 1-Pyrroline-5-carboxylate | cytosol | - | none (spontaneous) | -
1-pyrroline-5-carboxylate dehydrogenase | 1-Pyrroline-5-carboxylate + NAD+ + 2 H2O → L-Glutamate + NADH + H+ | cytosol | 1.2.1.88, 1.5.1.12 | ECs1260 | -
glutamate 5-kinase | L-Glutamate + ATP → L-Glutamate 5-phosphate + ADP | cytosol | 2.7.2.11 | ECs0269 | -
glutamate-5-semialdehyde dehydrogenase | L-Glutamate 5-phosphate + H+ + NADPH → L-Glutamate 5-semialdehyde + Phosphate + NADP+ | cytosol | 1.2.1.41 | ECs0270 | -
2 keto 4 methylthiobutyrate transamination | 2-keto-4-methylthiobutyrate + L-Glutamate → 2-Oxoglutarate + L-Methionine | cytosol | 2.6.1.5, 2.6.1.57 | ECs5036 | -
Succinylornithine transaminase | N2-Succinyl-L-ornithine + 2-Oxoglutarate → L-Glutamate + N2-Succinyl-L-glutamate 5-semialdehyde | cytosol | 2.6.1.81 | ECs2454 | -
Succinylglutamic semialdehyde dehydrogenase | N2-Succinyl-L-glutamate 5-semialdehyde + NAD+ + H2O → N2-Succinyl-L-glutamate + NADH + 2 H+ | cytosol | 1.2.1.71 | ECs2452 | -
Succinylglutamate desuccinylase | N2-Succinyl-L-glutamate + H2O → L-Glutamate + Succinate | cytosol | 3.5.1.96 | ECs2450 | -
pyrroline-5-carboxylate reductase | 1-Pyrroline-5-carboxylate + 2 H+ + NADPH → NADP+ + L-Proline | cytosol | 1.5.1.2 | ECs0437 | -
Proline dehydrogenase | FAD + L-Proline → 1-Pyrroline-5-carboxylate + H+ + FADH2 | cytosol | 1.5.-.-, 1.5.99.8 | ECs1260 | -
gamma-hydroxybutyrate dehydrogenase (NADH) | NADH + H+ + Succinic semialdehyde ⇌ NAD+ + gamma-hydroxybutyrate | cytosol | 1.1.1.61 | ECs4805 | -
succinate-semialdehyde dehydrogenase (NAD) | NAD+ + Succinic semialdehyde + H2O → NADH + Succinate + 2 H+ | cytosol | 1.2.1.16, 1.2.1.24 | ECs2132 | -
succinate-semialdehyde dehydrogenase (NADP) | NADP+ + Succinic semialdehyde + H2O → Succinate + 2 H+ + NADPH | cytosol | 1.2.1.16, 1.2.1.79 | ECs3522 or ECs2132 | -
spermidine synthase | Putrescine + S-Adenosylmethioninamine → Spermidine + H+ + 5-Methylthioadenosine | cytosol | 2.5.1.16 | ECs0125 | -
methylthioadenosine nucleosidase | 5-Methylthioadenosine + H2O → 5-Methylthio-D-ribose + Adenine | cytosol | 3.2.2.16, 3.2.2.9 | ECs0163 | -
Glutathionylspermidine synthetase | Reduced glutathione + Spermidine + ATP → Phosphate + H+ + Glutathionylspermidine + ADP | cytosol | 6.3.1.8, 6.3.1.9 | ECs3873 | -
Glutathionylspermidine amidase | Glutathionylspermidine + H2O → Reduced glutathione + Spermidine | cytosol | 3.5.1.-, 3.5.1.78 | ECs3873 | -
Spermidine acetyltransferase | Spermidine + Acetyl-CoA → CoA + H+ + N1-Acetylspermidine | cytosol | 2.3.1.57 | ECs2290 | -
Spermidine acetyltransferase (N8) | Spermidine + Acetyl-CoA → N8-Acetylspermidine + CoA + H+ | cytosol | 2.3.1.57, 2.6.1.29 | ECs2290 | -
Arginine succinyltransferase | L-Arginine + Succinyl-CoA → CoA + N2-Succinyl-L-arginine + H+ | cytosol | 2.3.1.109 | ECs2453 | -
Succinylarginine dihydrolase | 2 H+ + N2-Succinyl-L-arginine + 2 H2O → N2-Succinyl-L-ornithine + 2 Ammonium + CO2 | cytosol | 3.5.3.23 | ECs2451 | -
Ornithine Decarboxylase | H+ + Ornithine → Putrescine + CO2 | cytosol | 4.1.1.17 | ECs3841 | -
adenosylmethionine decarboxylase | H+ + S-Adenosyl-L-methionine → CO2 + S-Adenosylmethioninamine | cytosol | 4.1.1.50 | ECs0124 | -
aminopropylcadaverine synthase | 1,5-Diaminopentane + S-Adenosylmethioninamine → N-3-aminopropyl-1,5-diaminopentane + H+ + 5-Methylthioadenosine | cytosol | 2.5.1, 2.5.1.16 | ECs0125 | -
aminopeptidase (pro-gly) | H2O + L-Prolinylglycine → L-Proline + Glycine | cytosol | - | ECs5237 or ECs0264 or ECs3389 or ECs1015 | -
arginine decarboxylase | L-Arginine + H+ → CO2 + Agmatine | periplasm | 4.1.1.19 | ECs3814 | -
carbamoyl-phosphate synthase (glutamine-hydrolysing) | Bicarbonate + L-Glutamine + 2 ATP + H2O → L-Glutamate + Carbamoyl phosphate + Phosphate + 2 H+ + 2 ADP | cytosol | 6.3.5.5 | ECs0035 and ECs0036 | -

Genes: ECs3523, ECs1879, ECs2048, ECs4888, ECs3675, ECs4886, ECs2454, ECs4210, ECs0124, ECs3812, ECs4887, ECs5237, ECs0264, ECs3389, ECs1015, ECs0125, ECs5099, ECs3814, ECs4889, ECs4052, ECs2453, ECs0035, ECs0036, ECs0270, ECs4805, ECs0269, ECs3873, ECs0163, ECs5231, ECs3841, ECs1260, ECs0437, ECs3955, ECs2451, ECs2450, ECs2452, ECs2290, ECs2132, ECs3522, ECs5036

Subsystem: Arginine and Proline Metabolism